Bifidobacterium shunt in Bifidobacterium catenulatum DSM 16992 = JCM 1194 = LMG 11043
Subsystem of Generated by homology with MetaCyc database (JunGeng/Microbiota-D3), a genome-scale metabolic model of Bifidobacterium catenulatum DSM 16992 = JCM 1194 = LMG 11043. It holds 13 reactions and 14 genes.

1. L-lactate dehydrogenase, EC 1.1.1.27
   (S)-lactate + NAD+ ⇌ NADH + H+ + pyruvate  (system)
   Genes: BBCT_RS00070 or BBCT_RS06170

2. glucokinase;alpha-D-glucopyranose 6-kinase;ATP:D-glucose 6-phosphotransferase;hexokinase, EC 2.7.1.1, 2.7.1.2
   ATP + D-Glucose → ADP + D-glucose-6-phosphate + H+  (system)
   Genes: BBCT_RS06070

3. phosphohexose isomerase;phosphoglucose isomerase;glucose-6-phosphate isomerase;Glucose-6-phosphate isomerase;glucose 6-phosphate isomerase, EC 5.3.1.9
   D-glucose-6-phosphate ⇌ beta-D-fructofuranose 6-phosphate  (system)
   Genes: pgi

4. fructose-6-phosphate phosphoketolase;D-fructose 6-phosphate phosphoketolase;D-fructose-6-phosphate D-erythrose-4-phosphate-lyase (adding phosphate acetyl-phosphate-forming), EC 4.1.2.22
   beta-D-fructofuranose 6-phosphate + phosphate → acetyl phosphate + D-erythrose 4-phosphate + H2O  (system)
   Genes: BBCT_RS03745

5. acetate kinase, EC 2.7.2.1
   acetate + ATP ⇌ acetyl phosphate + ADP  (system)
   Genes: BBCT_RS03755

6. enolase;phosphoglycerate enolase;phosphopyruvate hydratase, EC 4.2.1.11
   2-phospho-D-glycerate ⇌ phosphoenolpyruvate + H2O  (system)
   Genes: eno

7. pyruvate kinase, EC 2.7.1.40
   ADP + phosphoenolpyruvate + H+ → ATP + pyruvate  (system)
   Genes: pyk

8. phosphoglycerate kinase;3-phosphoglycerate kinase, EC 2.7.2.3
   ATP + 3-phospho-D-glycerate ⇌ ADP + 3-phospho-D-glyceroyl-phosphate  (system)
   Genes: tpiA or BBCT_RS04760

9. glyceraldehyde-3-phosphate dehydrogenase;NAD-dependent glyceraldehyde-3-phosphate dehydrogenase;NAD+-dependent glyceraldehyde-3-phosphate dehydrogenase;glyceraldehyde 3-phosphate dehydrogenase, EC 1.2.1.12
   D-glyceraldehyde 3-phosphate + NAD+ + phosphate ⇌ 3-phospho-D-glyceroyl-phosphate + NADH + H+  (system)
   Genes: gap

10. transketolase;sedoheptulose-7-phosphate:D-glyceraldehyde-3-phosphate glycoaldehyde transferase, EC 2.2.1.1
   Sedoheptulose7-phosphate + D-glyceraldehyde 3-phosphate ⇌ ribose-5-phosphate + D-xylulose 5-phosphate  (system)
   Genes: tkt

11. ribose-5-phosphate isomerase;ribose-5-phosphate isomerase A;ribose 5-phosphate isomerase, EC 5.3.1.6
   ribose-5-phosphate ⇌ D-ribulose 5-phosphate  (system)
   Genes: rpiA

12. ribulose-phosphate 3-epimerase;ribulose phosphate 3-epimerase;pentose-5-phosphate 3-epimerase, EC 5.1.3.1
   D-ribulose 5-phosphate ⇌ D-xylulose 5-phosphate  (system)
   Genes: rpe

13. xylulose-5-phosphate phosphoketolase;D-xylulose-5-phosphate D-glyceraldehyde-3-phosphate-lyase (adding phosphate acetyl-phosphate-forming);D-xylulose 5-phosphate phosphoketolase, EC 4.1.2.9
   phosphate + D-xylulose 5-phosphate → acetyl phosphate + D-glyceraldehyde 3-phosphate + H2O  (system)
   Genes: BBCT_RS03745